One subsystem of Stanieria-Cyanosphaera (paromita98/RECONSTRUCTION-OF-GENOME-SCALE-METABOLIC-MODEL), a genome-scale metabolic model of Stanieria cyanosphaera: 8 reactions and 3 genes.

reaction | equation | compartment | EC | gene rule | PMID
4-hydroxybenzaldehyde:NAD+ oxidoreductase | H2O + NAD + p-Hydroxybenzaldehyde <=> 2 H+ + NADH + 4-Hydroxybenzoate | cytosol | 1.2.1.28 | NC_019748_1_2866411_2867820 | -
Benzaldehyde:NAD+ oxidoreductase | H2O + NAD + Benzaldehyde <=> 2 H+ + NADH + Benzoate | cytosol | 1.2.1.28 | NC_019748_1_2866411_2867820 | -
Phenylethylalcohol:NAD+ oxidoreductase | NAD + 2-phenylethanol <=> H+ + NADH + alpha-Tolualdehyde | cytosol | 1.1.1.1 | NC_019748_1_3754520_3757081 or NC_019748_1_3991164_3990058 | -
4-Hydroxyphenylethanol:NAD+ oxidoreductase | NAD + Tyrosol <=> H+ + NADH + 4-Hydroxyphenylacetaldehyde | cytosol | 1.1.1.1 | NC_019748_1_3754520_3757081 or NC_019748_1_3991164_3990058 | -
p-Methylbenzaldehyde:NADP+ oxidoreductase | H2O + NADP + p-Tolualdehyde <=> 2 H+ + NADPH + Toluate | cytosol | 1.2.1.28 | NC_019748_1_2866411_2867820 | -
rxn03934 | H2O + NADP + o-Tolualdehyde <=> 2 H+ + NADPH + o-Toluate | cytosol | 1.2.1.28 | NC_019748_1_2866411_2867820 | -
rxn03935 | H2O + NADP + m-Tolualdehyde <=> 2 H+ + NADPH + m-toluate | cytosol | 1.2.1.28 | NC_019748_1_2866411_2867820 | -
3-hydroxybenzaldehyde:NAD+ oxidoreductase | H2O + NAD + 3-Hydroxybenzaldehyde <=> 2 H+ + NADH + 3-Hydroxybenzoate | cytosol | 1.2.1.28 | NC_019748_1_2866411_2867820 | -

Genes: NC_019748_1_2866411_2867820, NC_019748_1_3754520_3757081, NC_019748_1_3991164_3990058

Subsystem: 1,3-dimethylbenzene degradation to 3-methylbenzoate